A KEGG organism pathway
Organism: Salmonella enterica subsp. enterica serovar Typhimurium D23580 (Prokaryotes > Bacteria > Enterobacteria > Salmonella)
Derived from the reference map by orthology, which does not show that the pathway is active here.
Only part of this genome's gene assignments is listed here.

Reaction sequence 1
1. alpha-D-Glucose => alpha-D-Glucose 6-phosphate. ATP + alpha-D-Glucose <=> ADP + alpha-D-Glucose 6-phosphate (R01786, EC 2.7.1.2). Catalysed by glucokinase: STMMW_24271.
2. alpha-D-Glucose 6-phosphate <=> D-Fructose 6-phosphate (R13199, EC 5.3.1.9). Catalysed by glucose-6-phosphate isomerase: STMMW_41701; glucose-6-phosphate isomerase, archaeal: STMMW_27251.
3. D-Fructose 6-phosphate => D-Fructose 1,6-bisphosphate. ATP + D-Fructose 6-phosphate <=> ADP + D-Fructose 1,6-bisphosphate (R00756, EC 2.7.1.11). Catalysed by 6-phosphofructokinase 1: STMMW_40271; 6-phosphofructokinase 2: STMMW_13331.
4. D-Fructose 1,6-bisphosphate <=> Glycerone phosphate + D-Glyceraldehyde 3-phosphate (R01068, EC 4.1.2.13). Catalysed by fructose-bisphosphate aldolase, class II: STMMW_30291; fructose-bisphosphate aldolase, class I: STMMW_21721.
5. Glycerone phosphate <=> D-Glyceraldehyde 3-phosphate. D-Glyceraldehyde 3-phosphate <=> Glycerone phosphate (R01015, EC 5.3.1.1). Catalysed by triosephosphate isomerase (TIM): STMMW_40461.
6. D-Glyceraldehyde 3-phosphate <=> 3-Phospho-D-glyceroyl phosphate. D-Glyceraldehyde 3-phosphate + Orthophosphate + NAD+ <=> 3-Phospho-D-glyceroyl phosphate + NADH + H+ (R01061, EC 1.2.1.12). Catalysed by glyceraldehyde 3-phosphate dehydrogenase (phosphorylating): STMMW_12971.
7. 3-Phospho-D-glyceroyl phosphate <=> 3-Phospho-D-glycerate. ATP + 3-Phospho-D-glycerate <=> ADP + 3-Phospho-D-glyceroyl phosphate (R01512, EC 2.7.2.3). Catalysed by phosphoglycerate kinase: STMMW_30301.
8. 3-Phospho-D-glycerate <=> 2-Phospho-D-glycerate. 2-Phospho-D-glycerate <=> 3-Phospho-D-glycerate (R01518, EC 5.4.2.11, 5.4.2.12). Catalysed by 2,3-bisphosphoglycerate-dependent phosphoglycerate mutase: STMMW_08241; 2,3-bisphosphoglycerate-independent phosphoglycerate mutase: STMMW_36921; 2,3-bisphosphoglycerate-dependent phosphoglycerate mutase: STMMW_45281.
9. 2-Phospho-D-glycerate <=> Phosphoenolpyruvate. 2-Phospho-D-glycerate <=> Phosphoenolpyruvate + H2O (R00658, EC 4.2.1.11). Catalysed by enolase 1/2/3: STMMW_29151.
10. Phosphoenolpyruvate => Pyruvate. ATP + Pyruvate <=> ADP + Phosphoenolpyruvate (R00200, EC 2.7.1.40). Catalysed by pyruvate kinase: STMMW_13831, STMMW_18691.

Reaction sequence 2
1. Oxaloacetate => Phosphoenolpyruvate. ATP + Oxaloacetate <=> ADP + Phosphoenolpyruvate + CO2 (R00341, EC 4.1.1.49). Catalysed by phosphoenolpyruvate carboxykinase (ATP): STMMW_34901.
2. Phosphoenolpyruvate <=> 2-Phospho-D-glycerate. Reaction R00658 (STMMW_29151), as in step 9 of reaction sequence 1.
3. 2-Phospho-D-glycerate <=> 3-Phospho-D-glycerate. Reaction R01518 (STMMW_08241, STMMW_36921, STMMW_45281), as in step 8 of reaction sequence 1.
4. 3-Phospho-D-glycerate <=> 3-Phospho-D-glyceroyl phosphate. Reaction R01512 (STMMW_30301), as in step 7 of reaction sequence 1.
5. 3-Phospho-D-glyceroyl phosphate <=> D-Glyceraldehyde 3-phosphate. Reaction R01061 (STMMW_12971), as in step 6 of reaction sequence 1.
6. D-Glyceraldehyde 3-phosphate <=> Glycerone phosphate. Reaction R01015 (STMMW_40461), as in step 5 of reaction sequence 1.
7. Glycerone phosphate + D-Glyceraldehyde 3-phosphate <=> D-Fructose 1,6-bisphosphate. Reaction R01068 (STMMW_30291, STMMW_21721), as in step 4 of reaction sequence 1.
8. D-Fructose 1,6-bisphosphate => D-Fructose 6-phosphate. D-Fructose 1,6-bisphosphate + H2O <=> D-Fructose 6-phosphate + Orthophosphate (R00762, EC 3.1.3.11). Catalysed by fructose-1,6-bisphosphatase II: STMMW_40501; fructose-1,6-bisphosphatase I: STMMW_43591.

Reaction sequence 3
1. Pyruvate + Thiamin diphosphate => 2-(alpha-Hydroxyethyl)thiamine diphosphate. Pyruvate + Thiamin diphosphate <=> 2-(alpha-Hydroxyethyl)thiamine diphosphate + CO2 (R00014, EC 1.2.4.1). Catalysed by pyruvate dehydrogenase E1 component: STMMW_01581.
2. 2-(alpha-Hydroxyethyl)thiamine diphosphate + Enzyme N6-(lipoyl)lysine <=> [Dihydrolipoyllysine-residue acetyltransferase] S-acetyldihydrolipoyllysine + Thiamin diphosphate (R03270, EC 1.2.4.1). Catalysed by pyruvate dehydrogenase E1 component: STMMW_01581.
3. [Dihydrolipoyllysine-residue acetyltransferase] S-acetyldihydrolipoyllysine <=> Acetyl-CoA + Enzyme N6-(dihydrolipoyl)lysine. Acetyl-CoA + Enzyme N6-(dihydrolipoyl)lysine <=> CoA + [Dihydrolipoyllysine-residue acetyltransferase] S-acetyldihydrolipoyllysine (R02569, EC 2.3.1.12). Catalysed by pyruvate dehydrogenase E2 component (dihydrolipoyllysine-residue acetyltransferase): STMMW_01591.
- Alternative to steps 1-3: Pyruvate => Acetyl-CoA. Pyruvate + CoA + NAD+ <=> Acetyl-CoA + CO2 + NADH + H+ (R00209, EC 1.2.1.104). Catalysed by pyruvate dehydrogenase E1 component: STMMW_01581; dihydrolipoyl dehydrogenase: STMMW_01601; pyruvate dehydrogenase E2 component (dihydrolipoyllysine-residue acetyltransferase): STMMW_01591. Alternatively: 2 Reduced ferredoxin + Acetyl-CoA + CO2 + 2 H+ <=> 2 Oxidized ferredoxin + Pyruvate + CoA (R01196, EC 1.2.7.1). Catalysed by pyruvate-ferredoxin/flavodoxin oxidoreductase: STMMW_16461. Alternatively: Pyruvate + CoA + Oxidized flavodoxin <=> Acetyl-CoA + CO2 + Reduced flavodoxin (R10866, EC 1.2.8.1). Catalysed by pyruvate-ferredoxin/flavodoxin oxidoreductase: STMMW_16461.
4. Enzyme N6-(dihydrolipoyl)lysine <=> Enzyme N6-(lipoyl)lysine. Enzyme N6-(dihydrolipoyl)lysine + NAD+ <=> Enzyme N6-(lipoyl)lysine + NADH + H+ (R07618, EC 1.8.1.4). Catalysed by dihydrolipoyl dehydrogenase: STMMW_01601.

Further reactions
- alpha-D-Glucose <=> beta-D-Glucose (R01602, EC 5.1.3.3). Catalysed by aldose 1-epimerase: STMMW_08251, STMMW_39841.
- beta-D-Glucose => beta-D-Glucose 6-phosphate. ATP + beta-D-Glucose <=> ADP + beta-D-Glucose 6-phosphate (R01600, EC 2.7.1.2). Catalysed by glucokinase: STMMW_24271.
- alpha-D-Glucose 6-phosphate <=> beta-D-Glucose 6-phosphate (R02739, EC 5.1.3.15, 5.3.1.9). Catalysed by glucose-6-phosphate 1-epimerase: STMMW_12951; glucose-6-phosphate isomerase: STMMW_41701; glucose-6-phosphate isomerase, archaeal: STMMW_27251.
- alpha-D-Glucose 6-phosphate <=> beta-D-Fructose 6-phosphate (R02740, EC 5.3.1.9). Catalysed by glucose-6-phosphate isomerase: STMMW_41701; glucose-6-phosphate isomerase, archaeal: STMMW_27251.
- Pyruvate <=> Phosphoenolpyruvate. ATP + Pyruvate + H2O <=> AMP + Phosphoenolpyruvate + Orthophosphate (R00199, EC 2.7.9.2). Catalysed by pyruvate, water dikinase: STMMW_13561.
- Acetate => Acetyl-CoA. ATP + Acetate + CoA <=> AMP + Diphosphate + Acetyl-CoA (R00235, EC 6.2.1.1). Catalysed by acetyl-CoA synthetase: STMMW_42261.
- Acetaldehyde <=> Acetate. Acetaldehyde + NADP+ + H2O <=> Acetate + NADPH + H+ (R00711, EC 1.2.1.-). Catalysed by aldehyde dehydrogenase: STMMW_36681.
- Ethanol <=> Acetaldehyde. Ethanol + NADP+ <=> Acetaldehyde + NADPH + H+ (R00746, EC 1.1.1.2). Catalysed by alcohol/geraniol dehydrogenase (NADP+): STMMW_44321.
- Ethanol <=> Acetaldehyde. Ethanol + NAD+ <=> Acetaldehyde + NADH + H+ (R00754, EC 1.1.1.1). Catalysed by alcohol dehydrogenase: STMMW_40091; S-(hydroxymethyl)glutathione dehydrogenase / alcohol dehydrogenase: STMMW_16221; acetaldehyde dehydrogenase / alcohol dehydrogenase: STMMW_17441; alcohol dehydrogenase, propanol-preferring: STMMW_15621.
- D-Glucose 1-phosphate => alpha-D-Glucose. D-Glucose 1-phosphate + H2O <=> alpha-D-Glucose + Orthophosphate (R00947, EC 3.1.3.10). Catalysed by glucose-1-phosphatase: STMMW_11271; glucose-1-phosphatase: STMMW_39901.
- D-Glucose 1-phosphate <=> alpha-D-Glucose 6-phosphate (R00959, EC 5.4.2.2). Catalysed by phosphoglucomutase: STMMW_07561.
- D-Glucose => alpha-D-Glucose 6-phosphate. Protein N(pi)-phospho-L-histidine + D-Glucose <=> Protein histidine + alpha-D-Glucose 6-phosphate (R02738, EC 2.7.1.199). Catalysed by sugar PTS system EIIA component: STMMW_24521; glucose PTS system EIICB or EIICBA component: STMMW_12121; glucose PTS system EIICBA or EIICB component: STMMW_27261.
- Salicin => Salicin 6-phosphate. Protein N(pi)-phospho-L-histidine + Salicin <=> Protein histidine + Salicin 6-phosphate (R04394, EC 2.7.1.-). Catalysed by sugar PTS system EIIA component: STMMW_24521.
- Salicin 6-phosphate => beta-D-Glucose 6-phosphate. Salicin 6-phosphate + H2O <=> Salicyl alcohol + beta-D-Glucose 6-phosphate (R05134, EC 3.2.1.86). Catalysed by 6-phospho-beta-glucosidase: STMMW_13231; 6-phospho-beta-glucosidase: STMMW_30111, STMMW_37641.
- Arbutin => Arbutin 6-phosphate. Protein N(pi)-phospho-L-histidine + Arbutin <=> Protein histidine + Arbutin 6-phosphate (R05132, EC 2.7.1.-). Catalysed by sugar PTS system EIIA component: STMMW_24521.
- Arbutin 6-phosphate => beta-D-Glucose 6-phosphate. Arbutin 6-phosphate + H2O <=> Hydroquinone + beta-D-Glucose 6-phosphate (R05133, EC 3.2.1.86). Catalysed by 6-phospho-beta-glucosidase: STMMW_13231; 6-phospho-beta-glucosidase: STMMW_30111, STMMW_37641.

This pathway is Glycolysis / Gluconeogenesis - Salmonella enterica subsp. enterica serovar Typhimurium D23580.
KEGG pathway sev00010
Class: Metabolism > Carbohydrate metabolism

Modules complete in this genome
- Glycolysis, core module involving three-carbon compounds (M00002)
- Gluconeogenesis, oxaloacetate => fructose-6P (M00003)
- Glycolysis (Embden-Meyerhof pathway), glucose => pyruvate (M00001)
- Pyruvate oxidation, pyruvate => acetyl-CoA (M00307)
